One subsystem of Staphylococcus_aureus_subsp._aureus_MSSA476_SEED_model (yw595/SEED), a genome-scale metabolic model of Staphylococcus aureus subsp. aureus MSSA476: 7 reactions and 11 genes.

- H2O + NAD + Acetaldehyde <-> NADH + Acetate + 2 H+ in the cytosol. Acetaldehyde:NAD+ oxidoreductase (EC 1.2.1.5), encoded by (peg.1828) or (peg.2002).
- H2O + Pyruvate + Ferricytochrome b1 <-> CO2 + Acetate + 2 H+ + Ferrocytochrome b1 in the cytosol. Pyruvate:ferricytochrome-b1 oxidoreductase (EC 1.2.2.2), encoded by peg.2405.
- H2O + Acetylphosphate -> Phosphate + Acetate + 2 H+ in the cytosol. Acetyl phosphate phosphohydrolase (EC 3.6.1.7), encoded by peg.1333.
- Acetyl-CoA + Dihydrolipoamide <-> CoA + S-Acetyldihydrolipoamide in the cytosol. acetyl-CoA:enzyme N6-(dihydrolipoyl)lysine S-acetyltransferase (EC 2.3.1.12), encoded by peg.1019 and peg.1020 and peg.1019 and peg.1020 and peg.1021 and peg.1019 and peg.1020 and peg.1021 and peg.1022 and peg.1019.
- Lipoamide + 2-Hydroxyethyl-ThPP <-> TPP + S-Acetyldihydrolipoamide in the cytosol. 2-(alpha-Hydroxyethyl)thiamine diphosphate:lipoamide (EC 1.2.4.1), encoded by peg.1019 and peg.1020 and peg.1019 and peg.1020 and peg.1021 and peg.1019 and peg.1020 and peg.1021 and peg.1022 and peg.1019.
- Pyruvate + TPP + H+ -> CO2 + 2-Hydroxyethyl-ThPP in the cytosol. pyruvate:thiamin diphosphate acetaldehydetransferase (EC 1.2.4.1), encoded by peg.1936 and peg.1936 and peg.2660.
- TPP + Acetaldehyde <-> 2-Hydroxyethyl-ThPP in the cytosol. rxn00544 (EC 4.1.1.1), encoded by peg.152.

Genes: peg.1936, peg.2660, peg.1019, peg.1020, peg.1021, peg.1022, peg.1828, peg.2002, peg.152, peg.2405, peg.1333

Subsystem: Pyruvate metabolism II: acetyl-CoA, acetogenesis from pyruvate